# Methane metabolism - Arthrobacter sp. 24S4-2
KEGG pathway artz00680
Organism: Arthrobacter sp. 24S4-2 (Prokaryotes > Bacteria > Actinomycetota > Arthrobacter)
Genes are placed on KEGG's reference pathway by orthology. The organism may not use every step.
Only part of this genome's gene assignments is listed here.
Class: Metabolism > Energy metabolism

Methane is metabolized principally by methanotrophs and methanogens in the global carbon cycle. Methanotrophs consume methane as the only source of carbon, while methanogens produce methane as a metabolic byproduct. Methylotrophs, which are microorganisms that can obtain energy for growth by oxidizing one-carbon compounds, such as methanol and methane, are situated between methanotrophs and methanogens. Methanogens can obtain energy for growth by converting a limited number of substrates to methane under anaerobic conditions. Three types of methanogenic pathways are known: CO2 to methane, methanol to methane, and acetate to methane. Methanogens use 2-mercaptoethanesulfonate (CoM; coenzyme M) as the terminal methyl carrier in methanogenesis and have four enzymes for CoM biosynthesis. Coenzyme B-Coenzyme M heterodisulfide reductase (Hdr), requiring for the final reaction steps of methanogenic pathway, is divided into two types: cytoplasmic HdrABC in most methanogens and membrane-bound HdrED in Methanosarcina species. In methanotrophs and methyltrophs methane is oxidized to form formaldehyde, which is at the diverging point for further oxidation to CO2 for energy source and assimilation for biosynthesis. There are three pathways that convert formaldehyde to C2 or C3 compounds: serine pathway, ribulose monophosphate pathway, and xylulose monophosphate pathway. The first two pathways are found in prokaryotes and the third is found in yeast. As a special case of methylotrophs, various amines can be used as carbon sources in trimethylamine metabolism.

Formaldehyde assimilation, ribulose monophosphate pathway (module M00345, complete in this genome):
1. D-Ribulose 5-phosphate + Formaldehyde => D-arabino-Hex-3-ulose 6-phosphate. Reaction R05338.
2. D-arabino-Hex-3-ulose 6-phosphate <=> D-Fructose 6-phosphate (R05339, EC 5.3.1.27). Catalysed by 6-phospho-3-hexuloisomerase: hxlB (FCN77_23375).
3. D-Fructose 6-phosphate => D-Fructose 1,6-bisphosphate. Reaction R00756.
4. D-Fructose 1,6-bisphosphate <=> D-Glyceraldehyde 3-phosphate. D-Fructose 1,6-bisphosphate <=> Glycerone phosphate + D-Glyceraldehyde 3-phosphate (R01068, EC 4.1.2.13). Catalysed by fructose-bisphosphate aldolase, class II: fbaA (FCN77_03015).

Serine biosynthesis, glycerate-3P => serine (module M00020, partly present):
1. 3-Phospho-D-glycerate => 3-Phosphonooxypyruvate. Reaction R01513.
2. 3-Phosphonooxypyruvate => O-Phospho-L-serine. O-Phospho-L-serine + 2-Oxoglutarate <=> 3-Phosphonooxypyruvate + L-Glutamate (R04173, EC 2.6.1.52). Catalysed by phosphoserine aminotransferase: FCN77_04430.
3. O-Phospho-L-serine => L-Serine. O-Phospho-L-serine + H2O <=> L-Serine + Orthophosphate (R00582, EC 3.1.3.3). Catalysed by phosphoserine phosphatase: serB (FCN77_13915).

Further reactions:
- Glycine => L-Serine. 5,10-Methylenetetrahydrofolate + Glycine + H2O <=> Tetrahydrofolate + L-Serine (R00945, EC 2.1.2.1). Catalysed by glycine hydroxymethyltransferase: FCN77_22565.
- Phosphoenolpyruvate => Oxaloacetate. Orthophosphate + Oxaloacetate <=> H2O + Phosphoenolpyruvate + CO2 (R00345, EC 4.1.1.31). Catalysed by phosphoenolpyruvate carboxylase: FCN77_03505.
- Acetate <=> Acetyl phosphate. ATP + Acetate <=> ADP + Acetyl phosphate (R00315, EC 2.7.2.1). Catalysed by acetate kinase: FCN77_20660.
- Acetate <=> Acetyl-CoA. ATP + Acetate + CoA <=> AMP + Diphosphate + Acetyl-CoA (R00235, EC 6.2.1.1). Catalysed by acetyl-CoA synthetase: acs (FCN77_21355).
- D-Fructose 1,6-bisphosphate => D-Fructose 6-phosphate. D-Fructose 1,6-bisphosphate + H2O <=> D-Fructose 6-phosphate + Orthophosphate (R00762, EC 3.1.3.11). Catalysed by fructose-1,6-bisphosphatase II: glpX (FCN77_06880).
- L-Serine => 5,10-Methylenetetrahydromethanopterin. L-Serine + 5,6,7,8-Tetrahydromethanopterin <=> 5,10-Methylenetetrahydromethanopterin + Glycine + H2O (R09099, EC 2.1.2.1). Catalysed by glycine hydroxymethyltransferase: FCN77_22565.
- 2-Phospho-D-glycerate <=> 3-Phospho-D-glycerate (R01518, EC 5.4.2.11). Catalysed by 2,3-bisphosphoglycerate-dependent phosphoglycerate mutase: FCN77_01090, FCN77_04055.
- Pyruvate => Phosphoenolpyruvate. ATP + Pyruvate + H2O <=> AMP + Phosphoenolpyruvate + Orthophosphate (R00199, EC 2.7.9.2). Catalysed by pyruvate, water dikinase: ppsA (FCN77_01835), ppsA (FCN77_12335).
- Formaldehyde => Formate. Formaldehyde + NAD+ + H2O <=> Formate + NADH + H+ (R00604, EC 1.2.1.46). Catalysed by glutathione-independent formaldehyde dehydrogenase: fdhA (FCN77_03230).

Modules complete in this genome:
- Formaldehyde assimilation, ribulose monophosphate pathway (M00345)
